AGORA2 Bacillus cereus VD148: Benzoate degradation
Organism: Bacillus cereus VD148
3 reactions and 3 genes.

reaction | equation | compartment | EC | gene rule | PMID
2HMCOXT: 4-oxalocrotonate tautomerase | 2-Hydroxymuconate ⇌ 4-Oxalocrotonate | cytosol | 5.3.2.6 | IK3_RS00945 | -
BZDIOLDH: 1,2-dihydrodihydroxybenzoate dehydrogenase | cis-1,2-dihydroxycyclohexa-3,5-diene-1-carboxylate + NAD+ → Catechol + CO2 + H+ + NADH | cytosol | 1.3.1.25 | WP_000991101.1 | -
CMLDC: 4-carboxymuconolactone decarboxylase | 2-Carboxy-2,5-dihydro-5-oxofuran-2-acetate + H+ → 5-Oxo-4,5-dihydrofuran-2-acetate + CO2 | cytosol | 4.1.1.44 | WP_000536706.1 | -